Path2Models BMID000000141680: Pentose and glucuronate interconversions
Organism: Magnetospirillum magneticum (strain AMB-1 / ATCC 700264)
3 reactions and 8 genes.
The model assigns no subsystems; reactions are grouped by the KEGG pathway of their KEGG reaction, so a group may be only a fragment of its pathway. Arrows are two-way because the pipeline did not curate directions.

1. D-Ribulose-5-phosphate 3-epimerase (MNXR4653_i), EC 5.1.3.1
   D-xylulose 5-phosphate(2-) ⇌ D-ribulose 5-phosphate(2-)  (intracellular)
   Genes: amb1379 or MetaCyc_GJNU_1395_MONOMER
   KEGG R01529

2. UTP:alpha-D-glucose-1-phosphate uridylyltransferase (MNXR37123_i), EC 2.7.7.9
   H(+) + diphosphate(3-) + UDP-D-glucose(2-) ⇌ H(+) + UTP (3-) + alpha-D-glucose 1-phosphate(2-)  (intracellular)
   Genes: amb0577 or amb4451 or MetaCyc_GJNU_582_MONOMER or MetaCyc_GJNU_4505_MONOMER
   KEGG R00289

3. UDP-glucose:NAD+ 6-oxidoreductase (MNXR24865_i), EC 1.1.1.22
   H2O + UDP-D-glucose(2-) + 2 NAD(+) ⇌ 3 H(+) + 2 NADH(2-) + UDP-alpha-D-glucuronate(3-)  (intracellular)
   Genes: amb0576 or MetaCyc_GJNU_581_MONOMER
   KEGG R00286

Genes: amb1379, MetaCyc_GJNU_1395_MONOMER, amb0577, amb4451, MetaCyc_GJNU_582_MONOMER, MetaCyc_GJNU_4505_MONOMER, amb0576, MetaCyc_GJNU_581_MONOMER